SRR9274592.asm1 (Gibbons-Lab/2021_microbiome_course_data): Pentose and glucuronate interconversions
Organism: an organism or community that the file does not name
3 reactions and 3 genes.
The model file names no subsystems; reactions are grouped by the subsystem or pathway that their identifiers have in BiGG, VMH, KEGG or MetaCyc, so a group may be only a fragment of its pathway.

1. Alpha-N-arabinofuranosidase (ABFA)
   Alpha-L-Arabinan (3 subunits) + 2 H2O → 3 L-Arabinose  (extracellular space)
   Genes: k141_85_66

2. Arabinose reductase (ARABR), EC 1.1.1.2, 1.1.1.21
   L-Arabinose + H+ + Nicotinamide adenine dinucleotide phosphate - reduced → L Arabinitol + Nicotinamide adenine dinucleotide phosphate  (cytosol)
   Genes: k141_20_146

3. D-ribulokinase (D-ribulose) (RBK_Dr), EC 2.7.1.16, 2.7.1.47
   ATP + D-Ribulose → ADP + H+ + D-Ribulose 5-phosphate  (cytosol)
   Genes: k141_60_33

Genes: k141_85_66, k141_20_146, k141_60_33